A KEGG organism pathway
Organism: Manduca sexta (tobacco hornworm) (Eukaryotes > Animals > Insects > Lepidoptera)
Derived from the reference map by orthology, which does not show that the pathway is active here.

[Reaction sequence 1]
(1) Oxaloacetate + Acetyl-CoA => Citrate. Citrate + CoA <=> Acetyl-CoA + H2O + Oxaloacetate (R00351, EC 2.3.3.1). Catalysed by citrate synthase: kdn (115450854).
(2) Citrate => Isocitrate. Citrate <=> cis-Aconitate + H2O (R01325, EC 4.2.1.3). Catalysed by aconitate hydratase: mAcon1 (115442767), 115451560. Then: Isocitrate <=> cis-Aconitate + H2O (R01900, EC 4.2.1.3). Catalysed by aconitate hydratase: mAcon1, 115451560. Alternatively: Citrate <=> Isocitrate (R01324, EC 4.2.1.3). Catalysed by aconitate hydratase: mAcon1, 115451560.
(3) Isocitrate => 2-Oxoglutarate. Isocitrate + NADP+ <=> Oxalosuccinate + NADPH + H+ (R01899, EC 1.1.1.42). Catalysed by isocitrate dehydrogenase: Idh (115443477), 115451418. Then: Oxalosuccinate <=> 2-Oxoglutarate + CO2 (R00268, EC 1.1.1.42). Catalysed by isocitrate dehydrogenase: Idh, 115451418. Alternatively: Isocitrate + NADP+ <=> 2-Oxoglutarate + CO2 + NADPH + H+ (R00267, EC 1.1.1.42). Catalysed by isocitrate dehydrogenase: Idh, 115451418. Alternatively: Isocitrate + NAD+ <=> 2-Oxoglutarate + CO2 + NADH + H+ (R00709, EC 1.1.1.41). Catalysed by isocitrate dehydrogenase (NAD+): Idh3a (115444771), Idh3b (115450685), Idh3g (115456245).

[Further reactions]
3-Methyl-2-oxobutanoic acid <=> L-Valine. L-Valine + 2-Oxoglutarate <=> 3-Methyl-2-oxobutanoic acid + L-Glutamate (R01214, EC 2.6.1.42). Catalysed by branched-chain amino acid aminotransferase: Bcat (115445819).
(S)-3-Methyl-2-oxopentanoic acid <=> L-Isoleucine. L-Isoleucine + 2-Oxoglutarate <=> (S)-3-Methyl-2-oxopentanoic acid + L-Glutamate (R02199, EC 2.6.1.42). Catalysed by branched-chain amino acid aminotransferase: Bcat.
N-Acetylornithine => L-Ornithine. N-Acetylornithine + H2O <=> Acetate + L-Ornithine (R00669, EC 3.5.1.14). Catalysed by aminoacylase: 115441320, 115447653, 115449340, 115449346, 115454371.
2-Oxoglutarate <=> L-Glutamate. L-Alanine + 2-Oxoglutarate <=> Pyruvate + L-Glutamate (R00258, EC 2.6.1.2). Catalysed by alanine transaminase: 115446431, 115446434.
Links 2-Oxoglutarate + L-Phenylalanine and L-Glutamate + Phenylpyruvate. L-Phenylalanine + 2-Oxoglutarate <=> Phenylpyruvate + L-Glutamate (R00694, EC 2.6.1.1). Catalysed by aspartate aminotransferase, cytoplasmic: Got1 (115448797); aspartate aminotransferase, mitochondrial: Got2 (115443693).
Links 2-Oxoglutarate + L-Tyrosine and L-Glutamate + 3-(4-Hydroxyphenyl)pyruvate. L-Tyrosine + 2-Oxoglutarate <=> 3-(4-Hydroxyphenyl)pyruvate + L-Glutamate (R00734, EC 2.6.1.1). Catalysed by aspartate aminotransferase, cytoplasmic: Got1; aspartate aminotransferase, mitochondrial: Got2.
2-Oxoglutarate => Succinyl-CoA. 2-Oxoglutarate + CoA + NAD+ <=> Succinyl-CoA + CO2 + NADH + H+ (R08549, EC 1.2.1.105). Catalysed by 2-oxoglutarate dehydrogenase E1 component: 115442597, Nc73EF (115452603); dihydrolipoyl dehydrogenase: DLDH (115441058); 2-oxoglutarate dehydrogenase E2 component (dihydrolipoamide succinyltransferase): 115450402, 115451909, 119189140.
2-Oxoadipate => Glutaryl-CoA. 2-Oxoadipate + CoA + NAD+ <=> Glutaryl-CoA + CO2 + NADH + H+ (R01933, EC 1.2.1.-). Catalysed by dihydrolipoyl dehydrogenase: DLDH; 2-oxoglutarate dehydrogenase E2 component (dihydrolipoamide succinyltransferase): 115450402, 115451909, 119189140; 2-oxoadipate dehydrogenase E1 component: 115440187.
Pyruvate => Acetyl-CoA. Pyruvate + CoA + NAD+ <=> Acetyl-CoA + CO2 + NADH + H+ (R00209, EC 1.2.1.104). Catalysed by pyruvate dehydrogenase E1 component subunit alpha: L(b002) (115446060); pyruvate dehydrogenase E1 component subunit beta: Pdhb (115448118); dihydrolipoyl dehydrogenase: DLDH; pyruvate dehydrogenase E2 component (dihydrolipoyllysine-residue acetyltransferase): muc (115440228).
3-Methyl-2-oxobutanoic acid => 2-Methylpropanoyl-CoA. 3-Methyl-2-oxobutanoic acid + CoA + NAD+ <=> 2-Methylpropanoyl-CoA + CO2 + NADH + H+ (R01210, EC 1.2.1.25). Catalysed by 2-oxoisovalerate dehydrogenase E1 component subunit alpha: BckdhA (115445938); 2-oxoisovalerate dehydrogenase E1 component subunit beta: BckdhB (115443522); dihydrolipoyl dehydrogenase: DLDH; 2-oxoisovalerate dehydrogenase E2 component (dihydrolipoyl transacylase): Dbct (115442525).
2-Oxobutanoate <=> (S)-2-Aminobutanoate. (S)-2-Aminobutanoate + 2-Oxoglutarate <=> 2-Oxobutanoate + L-Glutamate (R10991, EC 2.6.1.42). Catalysed by branched-chain amino acid aminotransferase: Bcat.
2-Oxobutanoate <=> (S)-2-Aminobutanoate. L-Alanine + 2-Oxobutanoate <=> Pyruvate + (S)-2-Aminobutanoate (R10992, EC 2.6.1.44). Catalysed by alanine-glyoxylate transaminase / (R)-3-amino-2-methylpropionate-pyruvate transaminase: 115453913.
(S)-3-Methyl-2-oxopentanoic acid => (S)-2-Methylbutanoyl-CoA. (S)-3-Methyl-2-oxopentanoic acid + CoA + NAD+ <=> (S)-2-Methylbutanoyl-CoA + CO2 + NADH + H+ (R03171, EC 1.2.1.25). Catalysed by 2-oxoisovalerate dehydrogenase E1 component subunit alpha: BckdhA; 2-oxoisovalerate dehydrogenase E1 component subunit beta: BckdhB; dihydrolipoyl dehydrogenase: DLDH; 2-oxoisovalerate dehydrogenase E2 component (dihydrolipoyl transacylase): Dbct.
Oxaloacetate <=> L-Aspartate. L-Aspartate + 2-Oxoglutarate <=> Oxaloacetate + L-Glutamate (R00355, EC 2.6.1.1). Catalysed by aspartate aminotransferase, cytoplasmic: Got1; aspartate aminotransferase, mitochondrial: Got2.
4-Methyl-2-oxopentanoate <=> L-Leucine. L-Leucine + 2-Oxoglutarate <=> 4-Methyl-2-oxopentanoate + L-Glutamate (R01090, EC 2.6.1.42). Catalysed by branched-chain amino acid aminotransferase: Bcat.
4-Methyl-2-oxopentanoate => 3-Methylbutanoyl-CoA. 4-Methyl-2-oxopentanoate + CoA + NAD+ <=> 3-Methylbutanoyl-CoA + CO2 + NADH + H+ (R01651, EC 1.2.1.25). Catalysed by 2-oxoisovalerate dehydrogenase E1 component subunit alpha: BckdhA; 2-oxoisovalerate dehydrogenase E1 component subunit beta: BckdhB; dihydrolipoyl dehydrogenase: DLDH; 2-oxoisovalerate dehydrogenase E2 component (dihydrolipoyl transacylase): Dbct.
L-Alanine <=> Pyruvate. L-Alanine + Glyoxylate <=> Pyruvate + Glycine (R00369, EC 2.6.1.44). Catalysed by alanine-glyoxylate transaminase / (R)-3-amino-2-methylpropionate-pyruvate transaminase: 115453913; alanine-glyoxylate transaminase / serine-glyoxylate transaminase / serine-pyruvate transaminase: 115456127, 115456128.
Links 2-Oxo-5-methylthiopentanoic acid and Homomethionine. 2-Oxo-5-methylthiopentanoic acid + L-Amino acid <=> Homomethionine + 2-Oxo acid (R08622, EC 2.6.1.-). Catalysed by branched-chain amino acid aminotransferase: Bcat.
Links 2-Oxo-6-methylthiohexanoic acid and Dihomomethionine. 2-Oxo-6-methylthiohexanoic acid + L-Amino acid <=> Dihomomethionine + 2-Oxo acid (R08626, EC 2.6.1.-). Catalysed by branched-chain amino acid aminotransferase: Bcat.

Name of this pathway: 2-Oxocarboxylic acid metabolism - Manduca sexta (tobacco hornworm)
KEGG pathway msex01210
Class: Pathway map

[Modules complete in this genome]
Citrate cycle, first carbon oxidation, oxaloacetate => 2-oxoglutarate (M00010)
Citrate cycle, second carbon oxidation, 2-oxoglutarate => oxaloacetate (M00011)
Pyruvate oxidation, pyruvate => acetyl-CoA (M00307)
